NT5075 (franciscozorrilla/melanie_screen_GEMs): Vitamins and Cofactor Biosynthesis
Organism: an organism or community that the file does not name
6 reactions and 4 genes.
The model file names no subsystems; reactions are grouped by the subsystem or pathway that their identifiers have in BiGG, VMH, KEGG or MetaCyc, so a group may be only a fragment of its pathway.

1. Hydroxymethylpyrimidine kinase (CTP) (HMPK2)
   4-Amino-5-hydroxymethyl-2-methylpyrimidine + CTP → 4-Amino-2-methyl-5-phosphomethylpyrimidine + CDP + H+  (cytosol)
   Genes: NC_012780_1_40

2. Hydroxymethylpyrimidine kinase (UTP) (HMPK3)
   4-Amino-5-hydroxymethyl-2-methylpyrimidine + UTP → 4-Amino-2-methyl-5-phosphomethylpyrimidine + H+ + UDP  (cytosol)
   Genes: NC_012780_1_40

3. Hydroxymethylpyrimidine kinase (GTP) (HMPK4)
   4-Amino-5-hydroxymethyl-2-methylpyrimidine + GTP → 4-Amino-2-methyl-5-phosphomethylpyrimidine + GDP + H+  (cytosol)
   Genes: NC_012780_1_40

4. 2C-methyl-D-erythritol 2,4 cyclodiphosphate dehydratase (MECDPDH4)
   2-C-methyl-D-erythritol 2,4-cyclodiphosphate + H+ + Ferredoxin (reduced form 4:2) → 1-hydroxy-2-methyl-2-(E)-butenyl 4-diphosphate + H2O + Ferredoxin (oxidized form 4:2)  (cytosol)
   Genes: NC_012778_1_793

5. 5,10-methylenetetrahydrofolate reductase (FADH2) (MTHFR), EC 1.7.99.5
   FADH2 + H+ + 5,10-Methylenetetrahydrofolate → 5-Methyltetrahydrofolate + FAD  (cytosol)
   Genes: NC_012778_1_1208

6. Phosphopantothenate-cysteine ligase (PPNCL), EC 6.3.2.5
   D-4'-Phosphopantothenate + CTP + L-Cysteine → N-((R)-4-Phosphopantothenoyl)-L-cysteine + CDP + H+ + Phosphate  (cytosol)
   Genes: NC_012778_1_1084

Genes: NC_012780_1_40, NC_012778_1_793, NC_012778_1_1208, NC_012778_1_1084